# Cardiolipin Biosynthesis CL(13:0/i-16:0/22:0/i-22:0) (SMP0198105)

Organism: Homo sapiens
Category: Metabolite Pathway / Metabolic

## Description
Cardiolipin (CL) is an important component of the inner mitochondrial membrane where it constitutes about 20% of the total lipid composition. It is essential for the optimal function of numerous enzymes that are involved in mitochondrial energy metabolism (Wikipedia). Cardiolipin biosynthesis occurs mainly in the mitochondria, but there also exists an alternative synthesis route for CDP-diacylglycerol that takes place in the endoplasmic reticulum. This second route may supplement this pathway. All membrane-localized enzymes are coloured dark green in the image. First, dihydroxyacetone phosphate (or glycerone phosphate) from glycolysis is used by the cytosolic enzyme glycerol-3-phosphate dehydrogenase [NAD(+)] to synthesize sn-glycerol 3-phosphate. Second, the mitochondrial outer membrane enzyme glycerol-3-phosphate acyltransferase esterifies an acyl-group to the sn-1 position of sn-glycerol 3-phosphate to form 1-acyl-sn-glycerol 3-phosphate (lysophosphatidic acid or LPA). Third, the enzyme 1-acyl-sn-glycerol-3-phosphate acyltransferase converts LPA into phosphatidic acid (PA or 1,2-diacyl-sn-glycerol 3-phosphate) by esterifying an acyl-group to the sn-2 position of the glycerol backbone. PA is then transferred to the inner mitochondrial membrane to continue cardiolipin synthesis. Fourth, magnesium-dependent phosphatidate cytidylyltransferase catalyzes the conversion of PA into CDP-diacylglycerol. Fifth, CDP-diacylglycerol--glycerol-3-phosphate 3-phosphatidyltransferase synthesizes phosphatidylglycerophosphate (PGP). Sixth, phosphatidylglycerophosphatase and protein-tyrosine phosphatase dephosphorylates PGP to form phosphatidylglycerol (PG). Last, cardiolipin synthase catalyzes the synthesis of cardiolipin by transferring a phosphatidyl group from a second CDP-diacylglycerol to PG. It requires a divalent metal cation cofactor.

## References
PMID 16678169, PMID 21173190, PMID 22409430, PMID 16460752, PMID 24549054, PMID 7772607, PMID 14702039, PMID 17974005